One subsystem of 85698.0 (lanl/friendlyNets), a genome-scale metabolic model of Achromobacter xylosoxidans: 10 reactions and 6 genes.
The model file names no subsystems; reactions are grouped by the subsystem or pathway that their identifiers have in BiGG, VMH, KEGG or MetaCyc, so a group may be only a fragment of its pathway.

1. D-ribulose 5-phosphate formate-lyase (L-3,4-dihydroxybutan-2-one 4-phosphate-forming), EC 4.1.99.12
   D-Ribulose5-phosphate => Formate + 3-4-dihydroxy-2-butanone4-phosphate + H+  (cytosol)
   Genes: ribB or ribBA

2. 5-amino-6-(D-ribitylamino)uracil butanedionetransferase, EC 2.5.1.78
   4--1-D-Ribitylamino-5-aminouracil + 3-4-dihydroxy-2-butanone4-phosphate => 6-7-Dimethyl-8--1-D-ribityllumazine + 2 H2O + Phosphate + H+  (cytosol)
   Genes: ribH

3. 6,7-Dimethyl-8-(1-D-ribityl)lumazine:6,7-dimethyl-8-(1-D-ribityl)lumazine 2,3-butanediyltransferase, EC 2.5.1.9
   H+ + 2 6-7-Dimethyl-8--1-D-ribityllumazine => Riboflavin + 4--1-D-Ribitylamino-5-aminouracil  (cytosol)
   Genes: WP_020927260.1

4. ATP:riboflavin 5'-phosphotransferase, EC 2.7.1.26
   Riboflavin + ATP => ADP + FMN + H+  (cytosol)
   Genes: I6I48_RS24930

5. ATP:FMN adenylyltransferase, EC 2.7.7.2
   ATP + FMN => PPi + FAD  (cytosol)
   Genes: I6I48_RS24930

6. GTP 7,8-8,9-dihydrolase (diphosphate-forming), EC 3.5.4.25
   3 H2O + GTP => 2,5-Diamino-6-(5'-phosphoribosylamino)-4-pyrimidineone + PPi + Formate + 3 H+  (cytosol)
   Genes: ribBA

7. 2,5-Diamino-6-hydroxy-4-(5-phosphoribosylamino)-pyrimidine 2-aminohydrolase, EC 3.5.4.26
   H2O + H+ + 2,5-Diamino-6-(5'-phosphoribosylamino)-4-pyrimidineone => 5-Amino-6--5-phosphoribosylaminouracil + NH3  (cytosol)
   Genes: ribD

8. 5-amino-6-(5-phosphoribitylamino)uracil:NADP+ 1'-oxidoreductase, EC 1.1.1.193
   5-Amino-6--5-phosphoribitylaminouracil + NADP <=> NADPH + H+ + 5-Amino-6--5-phosphoribosylaminouracil  (cytosol)
   Genes: ribD

9. 2,5-diamino-6-(5-phospho-D-ribitylamino)pyrimidin-4(3H)-one:NAD+ 1'-oxidoreductase, EC 1.1.1.302
   NADH + H+ + 2,5-Diamino-6-(5'-phosphoribosylamino)-4-pyrimidineone => NAD + 2,5-diamino-6-ribitylamino-4(3H)-pyrimidinone 5'-phosphate  (cytosol)

10. 2,5-diamino-6-ribitylamino-4(3H)-pyrimidinone 5'-phosphate deaminase, EC 3.5.4.-
   2,5-diamino-6-ribitylamino-4(3H)-pyrimidinone 5'-phosphate + H2O + H+ => NH3 + 5-Amino-6--5-phosphoribitylaminouracil  (cytosol)
   Genes: ribD

Subsystem: Riboflavin metabolism